Methane metabolism in Streptomyces albus
Subsystem of KBase model GCF_000827005.1, a genome-scale metabolic model of Streptomyces albus. It holds 4 reactions and 6 genes.
The model file names no subsystems; reactions are grouped by the subsystem or pathway that their identifiers have in BiGG, VMH, KEGG or MetaCyc, so a group may be only a fragment of its pathway.

1. (2R)-O-phospho-3-sulfolactate sulfo-lyase (rxn07307_c0), EC 4.4.1.19
   Phosphoenolpyruvate + Sulfite -> (2R)-Phosphosulfolactate  (cytosol)
   Genes: SLNWT_RS02475

2. ATP:D-fructose-6-phosphate 1-phosphotransferase (rxn00545_c0), EC 2.7.1.11
   ATP + D-fructose-6-phosphate <-> ADP + H+ + D-fructose-1,6-bisphosphate  (cytosol)
   Genes: SLNWT_RS33460 and SLNWT_RS08655 and SLNWT_RS26540

3. D-Fructose-1,6-bisphosphate 1-phosphohydrolase (rxn00549_c0), EC 3.1.3.11
   H2O + D-fructose-1,6-bisphosphate -> Phosphate + D-fructose-6-phosphate  (cytosol)
   Genes: SLNWT_RS10690

4. D-fructose-1,6-bisphosphate D-glyceraldehyde-3-phosphate-lyase (glycerone-phosphate-forming) (rxn00786_c0), EC 4.1.2.13
   D-fructose-1,6-bisphosphate <-> Glycerone-phosphate + Glyceraldehyde3-phosphate  (cytosol)
   Genes: SLNWT_RS14595